# Metabolic pathways - Alcaligenes aquatilis (part 7 of 8)
KEGG pathway aaqu01100
Organism: Alcaligenes aquatilis (Prokaryotes > Bacteria > Betaproteobacteria > Alcaligenes)
Derived from the reference map by orthology, which does not show that the pathway is active here.
Only part of this genome's gene assignments is listed here.

Further reactions:
- P1,P4-Bis(5'-adenosyl)tetraphosphate <=> ADP. ADP + ATP <=> Orthophosphate + P1,P4-Bis(5'-adenosyl)tetraphosphate (R00126, EC 2.7.7.53). Catalysed by sulfate adenylyltransferase (ADP) / ATP adenylyltransferase: D3M96_01730.
- 3',5'-Cyclic AMP <=> AMP. 3',5'-Cyclic AMP + H2O <=> AMP (R00191, EC 3.1.4.53). Catalysed by 3',5'-cyclic-AMP phosphodiesterase: D3M96_02295, D3M96_08520.
- dATP <=> dADP. dATP + Pyruvate <=> dADP + Phosphoenolpyruvate (R01138, EC 2.7.1.40). Catalysed by pyruvate kinase: pyk.
- dADP <=> dAMP. ATP + dAMP <=> ADP + dADP (R01547, EC 2.7.4.3). Catalysed by adenylate kinase: D3M96_08615.
- dAMP <=> Deoxyadenosine. dAMP + H2O <=> Deoxyadenosine + Orthophosphate (R02088, EC 3.1.3.5). Catalysed by 5'-nucleotidase: D3M96_00210; 5'/3'-nucleotidase: surE.
- ATP <=> dATP. ATP + Formate <=> dATP + CO2 + H2O (R11634, EC 1.1.98.6). Catalysed by ribonucleoside-triphosphate reductase (formate): D3M96_01195.
- Sulfite <=> Sulfate. Sulfite + Oxygen + H2O <=> Sulfate + Hydrogen peroxide (R00533, EC 1.8.3.1). Catalysed by sulfite oxidase: D3M96_08810.
- Cob(I)yrinate a,c diamide <=> Adenosyl cobyrinate a,c diamide. Cob(I)yrinate a,c diamide + ATP <=> Adenosyl cobyrinate a,c diamide + Triphosphate (R05220, EC 2.5.1.17). Catalysed by cob(I)alamin adenosyltransferase: D3M96_01800.
- 1-(5'-Phosphoribosyl)-5-amino-4-imidazolecarboxamide <=> 5-Amino-4-imidazolecarboxyamide. 1-(5'-Phosphoribosyl)-5-amino-4-imidazolecarboxamide + Diphosphate <=> 5-Amino-4-imidazolecarboxyamide + 5-Phospho-alpha-D-ribose 1-diphosphate (R04378, EC 2.4.2.7). Catalysed by adenine phosphoribosyltransferase: D3M96_17420.
- Hypoxanthine <=> Adenine. Adenine + H2O <=> Hypoxanthine + Ammonia (R01244, EC 3.5.4.2). Catalysed by adenine deaminase: D3M96_06310.
- Dimethylallyl diphosphate <=> tRNA containing 6-isopentenyladenosine. Dimethylallyl diphosphate + tRNA adenine <=> Diphosphate + tRNA containing 6-isopentenyladenosine (R01122, EC 2.5.1.75). Catalysed by tRNA dimethylallyltransferase: miaA (D3M96_04960).
- 3-Methyl-2-oxobutanoic acid <=> L-Valine. L-Valine + Pyruvate <=> 3-Methyl-2-oxobutanoic acid + L-Alanine (R01215, EC 2.6.1.66). Catalysed by alanine-synthesizing transaminase: D3M96_12920.
- D-Fructose 1-phosphate <=> Glycerone phosphate. D-Fructose 1-phosphate <=> Glycerone phosphate + D-Glyceraldehyde (R02568, EC 4.1.2.13). Catalysed by fructose-bisphosphate aldolase, class II: D3M96_04470.
- D-Mannose <=> D-Mannose 6-phosphate. Protein N(pi)-phospho-L-histidine + D-Mannose <=> Protein histidine + D-Mannose 6-phosphate (R02630, EC 2.7.1.191). Catalysed by mannose PTS system EIIA component: D3M96_09905.
- CTP <=> CMP. CTP + H2O <=> CMP + Diphosphate (R00515, EC 3.6.1.-). Catalysed by nucleoside triphosphate pyrophosphatase: D3M96_13365.
- CMP <=> Cytidine. CMP + H2O <=> Cytidine + Orthophosphate (R00511, EC 3.1.3.5). Catalysed by 5'-nucleotidase: D3M96_00210; 5'/3'-nucleotidase: surE.
- CDP <=> CMP. ATP + CMP <=> ADP + CDP (R00512, EC 2.7.4.25). Catalysed by CMP/dCMP kinase: D3M96_12820.
- dCTP <=> dUTP. dCTP + H2O <=> dUTP + Ammonia (R02325, EC 3.5.4.13). Catalysed by dCTP deaminase: D3M96_03590.
- dUTP <=> UTP. UTP + Formate <=> dUTP + CO2 + H2O (R11635, EC 1.1.98.6). Catalysed by ribonucleoside-triphosphate reductase (formate): D3M96_01195.
- CTP <=> dCTP. CTP + Formate <=> dCTP + CO2 + H2O (R11636, EC 1.1.98.6). Catalysed by ribonucleoside-triphosphate reductase (formate): D3M96_01195.
- D-Lysine <=> 6-Amino-2-oxohexanoate. D-Lysine + 2-Oxo acid <=> 6-Amino-2-oxohexanoate + D-Amino acid (R02851, EC 2.6.1.21). Catalysed by D-alanine transaminase: D3M96_01095.
- L-Pipecolate <=> Delta1-Piperideine-2-carboxylate. L-Pipecolate + NAD+ <=> Delta1-Piperideine-2-carboxylate + NADH + H+ (R02201, EC 1.5.1.1). Catalysed by 1-piperideine-2-carboxylate/1-pyrroline-2-carboxylate reductase [NAD(P)H]: D3M96_15870.
- L-Serine <=> Dehydroalanine. L-Serine <=> Dehydroalanine + H2O (R00590, EC 4.3.1.17). Catalysed by L-serine/L-threonine ammonia-lyase: D3M96_19705.
- L-Serine <=> 5,10-Methylenetetrahydromethanopterin. L-Serine + 5,6,7,8-Tetrahydromethanopterin <=> 5,10-Methylenetetrahydromethanopterin + Glycine + H2O (R09099, EC 2.1.2.1). Catalysed by glycine hydroxymethyltransferase: D3M96_14935, D3M96_14950, D3M96_16605.
- D-Glycerate <=> 2-Hydroxy-3-oxopropanoate. D-Glycerate + NAD+ <=> 2-Hydroxy-3-oxopropanoate + NADH + H+ (R01745, EC 1.1.1.60). Catalysed by 2-hydroxy-3-oxopropionate reductase: D3M96_03670.
- D-Glycerate <=> 2-Hydroxy-3-oxopropanoate. D-Glycerate + NADP+ <=> 2-Hydroxy-3-oxopropanoate + NADPH + H+ (R01747, EC 1.1.1.60). Catalysed by 2-hydroxy-3-oxopropionate reductase: D3M96_03670.
- N-Acetyl-D-glucosamine <=> N-Acetyl-alpha-D-glucosamine 1-phosphate. N-Acetyl-D-glucosamine + ATP <=> N-Acetyl-alpha-D-glucosamine 1-phosphate + ADP (R08968, EC 2.7.1.162, 2.7.1.-). Catalysed by N-acetylmuramate 1-kinase: D3M96_04840.
- Chitobiose <=> N-Acetyl-D-glucosamine. Chitobiose + H2O <=> 2 N-Acetyl-D-glucosamine (R00022, EC 3.2.1.52). Catalysed by beta-N-acetylhexosaminidase: D3M96_12660.
- Uroporphyrinogen I <=> Coproporphyrinogen I. Uroporphyrinogen I <=> Coproporphyrinogen I + 4 CO2 (R04972, EC 4.1.1.37). Catalysed by uroporphyrinogen decarboxylase: D3M96_01600.
- Heme <=> Heme O. Heme + H2O + trans,trans-Farnesyl diphosphate <=> Heme O + Diphosphate (R07411, EC 2.5.1.141). Catalysed by heme o synthase: D3M96_18850.
- Heme O <=> Heme A. Heme O + H2O + 2 Acceptor <=> Heme A + 2 Reduced acceptor (R07412, EC 1.17.99.9). Catalysed by heme a synthase: D3M96_18845.
- L-Proline <=> 1-Pyrroline-2-carboxylate. L-Proline + NAD+ <=> 1-Pyrroline-2-carboxylate + NADH + H+ (R01246, EC 1.5.1.1). Catalysed by 1-piperideine-2-carboxylate/1-pyrroline-2-carboxylate reductase [NAD(P)H]: D3M96_15870.
- L-Proline <=> 1-Pyrroline-2-carboxylate. L-Proline + NADP+ <=> 1-Pyrroline-2-carboxylate + NADPH + H+ (R01249, EC 1.5.1.1). Catalysed by 1-piperideine-2-carboxylate/1-pyrroline-2-carboxylate reductase [NAD(P)H]: D3M96_15870.
- Hydroxyproline <=> L-1-Pyrroline-3-hydroxy-5-carboxylate. Hydroxyproline + NAD+ <=> L-1-Pyrroline-3-hydroxy-5-carboxylate + NADH + H+ (R03291, EC 1.5.1.2). Catalysed by pyrroline-5-carboxylate reductase: D3M96_10620.
- Hydroxyproline <=> L-1-Pyrroline-3-hydroxy-5-carboxylate. Hydroxyproline + NADP+ <=> L-1-Pyrroline-3-hydroxy-5-carboxylate + NADPH + H+ (R03293, EC 1.5.1.2). Catalysed by pyrroline-5-carboxylate reductase: D3M96_10620.
- alpha-D-Ribose 1-phosphate <=> D-Ribose 5-phosphate (R01057, EC 5.4.2.2). Catalysed by phosphomannomutase / phosphoglucomutase: D3M96_03760.
- UMP <=> UTP. UTP + H2O <=> UMP + Diphosphate (R00662, EC 3.6.1.-). Catalysed by nucleoside triphosphate pyrophosphatase: D3M96_13365.
- UMP <=> Uridine. UMP + H2O <=> Uridine + Orthophosphate (R00963, EC 3.1.3.5). Catalysed by 5'-nucleotidase: D3M96_00210; 5'/3'-nucleotidase: surE.
- UMP <=> Uracil. UMP + Diphosphate <=> Uracil + 5-Phospho-alpha-D-ribose 1-diphosphate (R00966, EC 2.4.2.9). Catalysed by uracil phosphoribosyltransferase: D3M96_04300.
- Thiamin diphosphate <=> Thiamin monophosphate. Thiamin diphosphate + H2O <=> Thiamin monophosphate + Orthophosphate (R00615, EC 3.6.1.-). Catalysed by ribosome biogenesis GTPase / thiamine phosphate phosphatase: rsgA.
- Thiamin diphosphate <=> Thiamin triphosphate. Thiamin diphosphate + ADP <=> Thiamin triphosphate + AMP (R11319, EC 2.7.4.3). Catalysed by adenylate kinase: D3M96_08615.
- 1-Phosphatidyl-D-myo-inositol <=> Inositol 1-phosphate. 1-Phosphatidyl-D-myo-inositol + H2O <=> Inositol 1-phosphate + 1,2-Diacyl-sn-glycerol (R03332, EC 3.1.4.3). Catalysed by phospholipase C: D3M96_15100.
- Inositol 1-phosphate <=> myo-Inositol. Inositol 1-phosphate + H2O <=> myo-Inositol + Orthophosphate (R01185, EC 3.1.3.25). Catalysed by myo-inositol-1(or 4)-monophosphatase: D3M96_04780, D3M96_06125.
- Menaquinone <=> Menaquinol. Menaquinone + H+ + NADH <=> Menaquinol + NAD+ (R02964, EC 1.6.5.2). Catalysed by NAD(P)H dehydrogenase (quinone): D3M96_06290.
- 4-Hydroxybenzaldehyde <=> 4-Cresol. 4-Cresol + 4 Oxidized azurin + H2O <=> 4-Hydroxybenzaldehyde + 4 Reduced azurin + 4 H+ (R02675, EC 1.17.9.1). Catalysed by 4-cresol dehydrogenase (hydroxylating) flavoprotein subunit: D3M96_07105.
- 3,4-Dihydroxybenzoate <=> 4-Carboxy-2-hydroxymuconate semialdehyde. 3,4-Dihydroxybenzoate + Oxygen <=> 4-Carboxy-2-hydroxymuconate semialdehyde (R01632, EC 1.13.11.8). Catalysed by protocatechuate 4,5-dioxygenase, alpha chain: ligA (D3M96_07060); protocatechuate 4,5-dioxygenase, beta chain: D3M96_07055.
- 4-Hydroxybenzoate <=> 3,4-Dihydroxybenzoate. 4-Hydroxybenzoate + Oxygen + NADPH + H+ <=> 3,4-Dihydroxybenzoate + NADP+ + H2O (R01298, EC 1.14.13.2). Catalysed by p-hydroxybenzoate 3-monooxygenase: pobA (D3M96_07120).
- 2-Polyprenyl-6-methoxyphenol <=> 2-Polyprenyl-6-methoxy-1,4-benzoquinone. 2-Polyprenyl-6-methoxyphenol + Oxygen <=> 2-Polyprenyl-6-methoxy-1,4-benzoquinone + H2O (R08773, EC 1.14.13.-). Catalysed by 2-octaprenyl-6-methoxyphenol hydroxylase: D3M96_15285.
- 2-Polyprenyl-6-methoxy-1,4-benzoquinone <=> 2-Polyprenyl-3-methyl-6-methoxy-1,4-benzoquinone. 2-Polyprenyl-6-methoxy-1,4-benzoquinone + S-Adenosyl-L-methionine <=> 2-Polyprenyl-3-methyl-6-methoxy-1,4-benzoquinone + S-Adenosyl-L-homocysteine (R08774). Catalysed by demethylmenaquinone methyltransferase / 2-methoxy-6-polyprenyl-1,4-benzoquinol methylase: ubiE.
- 2-Polyprenyl-3-methyl-6-methoxy-1,4-benzoquinone <=> 2-Polyprenyl-3-methyl-5-hydroxy-6-methoxy-1,4-benzoquinone. 2-Polyprenyl-3-methyl-6-methoxy-1,4-benzoquinone + Reduced acceptor + Oxygen <=> 2-Polyprenyl-3-methyl-5-hydroxy-6-methoxy-1,4-benzoquinone + Acceptor + H2O (R08775, EC 1.14.13.-). Catalysed by 3-demethoxyubiquinol 3-hydroxylase: coq7.
- Links Ubiquinol and Ubiquinone. 2 Ubiquinol + Oxygen + 4 H+ <=> 2 Ubiquinone + 2 H2O + 4 H+ (R11325, EC 7.1.1.7). Catalysed by cytochrome bd ubiquinol oxidase subunit I: D3M96_04615, D3M96_17445; cytochrome bd ubiquinol oxidase subunit II: D3M96_04620, cydB (D3M96_17440).
- meso-2,6-Diaminoheptanedioate <=> UDP-N-acetylmuramoyl-L-alanyl-gamma-D-glutamyl-meso-2,6-diaminopimelate. ATP + UDP-N-acetylmuramoyl-L-alanyl-D-glutamate + meso-2,6-Diaminoheptanedioate <=> ADP + Orthophosphate + UDP-N-acetylmuramoyl-L-alanyl-gamma-D-glutamyl-meso-2,6-diaminopimelate (R02788, EC 6.3.2.13). Catalysed by MurE/MurF fusion protein: murF (D3M96_04685).
- UDP-N-acetylmuramoyl-L-alanyl-gamma-D-glutamyl-meso-2,6-diaminopimelate <=> UDP-N-acetylmuramoyl-L-alanyl-D-glutamyl-6-carboxy-L-lysyl-D-alanyl-D-alanine. ATP + UDP-N-acetylmuramoyl-L-alanyl-gamma-D-glutamyl-meso-2,6-diaminopimelate + D-Alanyl-D-alanine <=> ADP + Orthophosphate + UDP-N-acetylmuramoyl-L-alanyl-D-glutamyl-6-carboxy-L-lysyl-D-alanyl-D-alanine (R04617, EC 6.3.2.10). Catalysed by MurE/MurF fusion protein: murF.
- UDP-N-acetylmuramoyl-L-alanyl-D-glutamyl-6-carboxy-L-lysyl-D-alanyl-D-alanine <=> Undecaprenyl-diphospho-N-acetylmuramoyl-L-alanyl-D-glutamyl-meso-2,6-diaminopimeloyl-D-alanyl-D-alanine. UDP-N-acetylmuramoyl-L-alanyl-D-glutamyl-6-carboxy-L-lysyl-D-alanyl-D-alanine + di-trans,poly-cis-Undecaprenyl phosphate <=> UMP + Undecaprenyl-diphospho-N-acetylmuramoyl-L-alanyl-D-glutamyl-meso-2,6-diaminopimeloyl-D-alanyl-D-alanine (R05630, EC 2.7.8.13). Catalysed by phospho-N-acetylmuramoyl-pentapeptide-transferase: D3M96_04690.
- Undecaprenyl-diphospho-N-acetylmuramoyl-L-alanyl-D-glutamyl-meso-2,6-diaminopimeloyl-D-alanyl-D-alanine <=> Undecaprenyl-diphospho-N-acetylmuramoyl-(N-acetylglucosamine)-L-alanyl-D-glutamyl-meso-2,6-diaminopimeloyl-D-alanyl-D-alanine. Undecaprenyl-diphospho-N-acetylmuramoyl-L-alanyl-D-glutamyl-meso-2,6-diaminopimeloyl-D-alanyl-D-alanine + UDP-N-acetyl-alpha-D-glucosamine <=> Undecaprenyl-diphospho-N-acetylmuramoyl-(N-acetylglucosamine)-L-alanyl-D-glutamyl-meso-2,6-diaminopimeloyl-D-alanyl-D-alanine + UDP (R05032, EC 2.4.1.227). Catalysed by UDP-N-acetylglucosamine--N-acetylmuramyl-(pentapeptide) pyrophosphoryl-undecaprenol N-acetylglucosamine transferase: murG (D3M96_04705).
- D-Glucuronolactone <=> D-Glucarate. D-Glucuronolactone + NAD+ + 2 H2O <=> D-Glucarate + NADH + H+ (R02957, EC 1.2.1.3). Catalysed by aldehyde dehydrogenase (NAD+): D3M96_04455.
- Toluate <=> cis-1,2-Dihydroxy-4-methylcyclohexa-3,5-diene-1-carboxylate. Toluate + Oxygen + NADPH + H+ <=> cis-1,2-Dihydroxy-4-methylcyclohexa-3,5-diene-1-carboxylate + NADP+ (R05291, EC 1.14.12.-). Catalysed by benzoate/toluate 1,2-dioxygenase subunit alpha: D3M96_09780; benzoate/toluate 1,2-dioxygenase subunit beta: D3M96_08270, benB.
- cis-1,2-Dihydroxy-4-methylcyclohexa-3,5-diene-1-carboxylate <=> 4-Methylcatechol. cis-1,2-Dihydroxy-4-methylcyclohexa-3,5-diene-1-carboxylate + NADP+ <=> 4-Methylcatechol + CO2 + NADPH + H+ (R05293, EC 1.3.1.67). Catalysed by dihydroxycyclohexadiene carboxylate dehydrogenase: D3M96_09795.
- Indole-3-acetaldehyde <=> Indole-3-acetate. Indole-3-acetaldehyde + NAD+ + H2O <=> Indole-3-acetate + NADH + H+ (R02678, EC 1.2.1.3). Catalysed by aldehyde dehydrogenase (NAD+): D3M96_04455.
- (Indol-3-yl)acetamide <=> Indole-3-acetate. (Indol-3-yl)acetamide + H2O <=> Indole-3-acetate + Ammonia (R03096, EC 3.5.1.4, 3.5.1.-). Catalysed by amidase: D3M96_00725, D3M96_11010; indoleacetamide hydrolase: iaaH (D3M96_15740).
- 3-Indoleacetonitrile <=> Indole-3-acetate. 3-Indoleacetonitrile + 2 H2O <=> Indole-3-acetate + Ammonia (R03093, EC 3.5.5.1). Catalysed by nitrilase: D3M96_00270, D3M96_18000.
- 4-Hydroxybenzoyl-CoA <=> 4-Hydroxybenzoate. 4-Hydroxybenzoyl-CoA + H2O <=> 4-Hydroxybenzoate + CoA (R01301, EC 3.1.2.23). Catalysed by 4-hydroxybenzoyl-CoA thioesterase: D3M96_00250.
- Phenylacetyl-CoA <=> Phenylacetic acid. Phenylacetyl-CoA + H2O <=> Phenylacetic acid + CoA (R09840, EC 3.1.2.-). Catalysed by acyl-CoA thioesterase: paaI (D3M96_12675).
- 3-Oxoadipyl-CoA <=> 3-Oxoadipate. Succinyl-CoA + 3-Oxoadipate <=> Succinate + 3-Oxoadipyl-CoA (R02990, EC 2.8.3.6). Catalysed by 3-oxoadipate CoA-transferase, alpha subunit: D3M96_09465; 3-oxoadipate CoA-transferase, beta subunit: D3M96_09470.
- 3,4-Dihydroxyphenylacetaldehyde <=> 3,4-Dihydroxyphenylacetate. 3,4-Dihydroxyphenylacetaldehyde + NAD+ + H2O <=> 3,4-Dihydroxyphenylacetate + NADH + H+ (R03300, EC 1.2.1.39). Catalysed by phenylacetaldehyde dehydrogenase: D3M96_01555.
- L-Formylkynurenine <=> Formylanthranilate. L-Formylkynurenine + H2O <=> Formylanthranilate + L-Alanine (R03936, EC 3.7.1.3). Catalysed by kynureninase: kynU, D3M96_08330.
- Formylanthranilate <=> Anthranilate. Formylanthranilate + H2O <=> Formate + Anthranilate (R00988, EC 3.5.1.9). Catalysed by arylformamidase: D3M96_10485, D3M96_18580.
- Anthranilate <=> L-Kynurenine. L-Kynurenine + H2O <=> Anthranilate + L-Alanine (R00987, EC 3.7.1.3). Catalysed by kynureninase: kynU, D3M96_08330.
- 3-Hydroxyanthranilate <=> Cinnavalininate. 2 3-Hydroxyanthranilate + 4 Oxygen <=> Cinnavalininate + 2 Superoxide + 2 Hydrogen peroxide + 2 H+ (R02670, EC 1.11.1.6). Catalysed by catalase: D3M96_12900, D3M96_19795.
- Nicotinate D-ribonucleotide <=> Nicotinate. Nicotinate D-ribonucleotide + Diphosphate + ADP + Orthophosphate <=> Nicotinate + 5-Phospho-alpha-D-ribose 1-diphosphate + ATP + H2O + H+ (R01724, EC 6.3.4.21). Catalysed by nicotinate phosphoribosyltransferase: pncB (D3M96_13850).
- Nicotinate D-ribonucleotide <=> Deamino-NAD+. Deamino-NAD+ + H2O <=> AMP + Nicotinate D-ribonucleotide (R03004, EC 3.6.1.22). Catalysed by NAD+ diphosphatase: D3M96_10505.
- Nicotinate D-ribonucleotide <=> Nicotinate D-ribonucleoside. Nicotinate D-ribonucleotide + H2O <=> Nicotinate D-ribonucleoside + Orthophosphate (R03346, EC 3.1.3.5). Catalysed by 5'-nucleotidase: D3M96_00210; 5'/3'-nucleotidase: surE.
- NAD+ <=> NADP+. ATP + NAD+ <=> ADP + NADP+ (R00104, EC 2.7.1.23). Catalysed by NAD+ kinase: D3M96_14635.
- NAD+ <=> NADP+. NADPH + NAD+ + H+ <=> NADP+ + NADH + H+ (R13176, EC 7.1.1.1). Catalysed by proton-translocating NAD(P)+ transhydrogenase subunit alpha: D3M96_06250, D3M96_06255; proton-translocating NAD(P)+ transhydrogenase subunit beta: D3M96_06260.
- dGDP <=> dGTP. dGTP + Pyruvate <=> dGDP + Phosphoenolpyruvate (R01858, EC 2.7.1.40). Catalysed by pyruvate kinase: pyk.
- dGDP <=> dGMP. ATP + dGMP <=> ADP + dGDP (R02090, EC 2.7.4.8). Catalysed by guanylate kinase: D3M96_11295.
- dCDP <=> dCMP. ATP + dCMP <=> ADP + dCDP (R01665, EC 2.7.4.25). Catalysed by CMP/dCMP kinase: D3M96_12820.
- L-Alanine <=> D-Alanine (R00401, EC 5.1.1.1). Catalysed by alanine racemase: alr (D3M96_06835).
- (1R,6S)-1,6-Dihydroxycyclohexa-2,4-diene-1-carboxylate <=> Benzoate. Benzoate + NADPH + H+ + Oxygen <=> (1R,6S)-1,6-Dihydroxycyclohexa-2,4-diene-1-carboxylate + NADP+ (R05622, EC 1.14.12.10). Catalysed by benzoate/toluate 1,2-dioxygenase subunit alpha: D3M96_09780; benzoate/toluate 1,2-dioxygenase subunit beta: D3M96_08270, benB.
- 2,3-Dihydroxytoluene <=> 2-Hydroxy-6-keto-2,4-heptadienoate. 2,3-Dihydroxytoluene + Oxygen <=> 2-Hydroxy-6-keto-2,4-heptadienoate (R04089, EC 1.13.11.2). Catalysed by catechol 2,3-dioxygenase: D3M96_10490.
- Formate <=> CO2. Formate + NAD+ <=> H+ + CO2 + NADH (R00519, EC 1.17.1.9). Catalysed by formate dehydrogenase major subunit: D3M96_04075, D3M96_18045, fdnG (D3M96_18050); formate dehydrogenase iron-sulfur subunit: D3M96_04080, fdxH (D3M96_18055); formate dehydrogenase subunit delta: D3M96_04065; formate dehydrogenase subunit gamma: D3M96_04085, D3M96_18060.
- 4-Guanidinobutanamide <=> 4-Guanidinobutanoate. 4-Guanidinobutanamide + H2O <=> 4-Guanidinobutanoate + Ammonia (R03180, EC 3.5.1.4). Catalysed by amidase: D3M96_00725, D3M96_11010.
- D-Arginine <=> 5-Guanidino-2-oxopentanoate. D-Arginine + 2-Oxo acid <=> 5-Guanidino-2-oxopentanoate + D-Amino acid (R02924, EC 2.6.1.21). Catalysed by D-alanine transaminase: D3M96_01095.
- Indole <=> L-Tryptophan. L-Serine + Indole <=> L-Tryptophan + H2O (R00674, EC 4.2.1.20). Catalysed by tryptophan synthase alpha chain: D3M96_13830; tryptophan synthase beta chain: trpB.
- Pyridoxal phosphate <=> Pyridoxamine phosphate. Pyridoxamine phosphate + H2O + Oxygen <=> Pyridoxal phosphate + Ammonia + Hydrogen peroxide (R00277, EC 1.4.3.5). Catalysed by pyridoxamine 5'-phosphate oxidase: pdxH.
- Pyridoxamine phosphate <=> Pyridoxamine. ATP + Pyridoxamine <=> ADP + Pyridoxamine phosphate (R02493, EC 2.7.1.35). Catalysed by pyridoxine kinase: D3M96_14970.
- dTTP <=> dTMP. dTTP + H2O <=> dTMP + Diphosphate (R11323, EC 3.6.1.-). Catalysed by nucleoside triphosphate pyrophosphatase: D3M96_13365.
- Thymidine <=> dTMP. dTMP + H2O <=> Thymidine + Orthophosphate (R01569, EC 3.1.3.5). Catalysed by 5'-nucleotidase: D3M96_00210; 5'/3'-nucleotidase: surE.
- Toluene <=> o-Cresol. Toluene + Oxygen + NADH + H+ <=> o-Cresol + NAD+ + H2O (R03560, EC 1.14.13.243). Catalysed by phenol/toluene 2-monooxygenase (NADH) P3/A3: D3M96_09750; phenol/toluene 2-monooxygenase (NADH) P1/A1: D3M96_09740; phenol/toluene 2-monooxygenase (NADH) P2/A2: D3M96_09745; phenol/toluene 2-monooxygenase (NADH) P4/A4: D3M96_09755; phenol/toluene 2-monooxygenase (NADH) P5/A5: D3M96_09760.
- o-Cresol <=> 2,3-Dihydroxytoluene. o-Cresol + Oxygen + NADH + H+ <=> 2,3-Dihydroxytoluene + NAD+ + H2O (R03608, EC 1.14.13.243). Catalysed by phenol/toluene 2-monooxygenase (NADH) P3/A3: D3M96_09750; phenol/toluene 2-monooxygenase (NADH) P1/A1: D3M96_09740; phenol/toluene 2-monooxygenase (NADH) P2/A2: D3M96_09745; phenol/toluene 2-monooxygenase (NADH) P4/A4: D3M96_09755; phenol/toluene 2-monooxygenase (NADH) P5/A5: D3M96_09760.
- 7,8-Diaminononanoate <=> 8-Amino-7-(carboxyamino)nonanoate. 7,8-Diaminononanoate + CO2 <=> 8-Amino-7-(carboxyamino)nonanoate (R12933, EC 6.3.3.3). Catalysed by dethiobiotin synthetase: bioD.
- 3-Hydroxypimeloyl-CoA <=> 3-Oxopimeloyl-CoA. 3-Hydroxypimeloyl-CoA + NAD+ <=> 3-Oxopimeloyl-CoA + NADH + H+ (R05305, EC 1.1.1.35). Catalysed by 3-hydroxyacyl-CoA dehydrogenase / enoyl-CoA hydratase / 3-hydroxybutyryl-CoA epimerase: D3M96_19410; 3-hydroxyacyl-CoA dehydrogenase: D3M96_18330.
- 3-Oxopimeloyl-CoA <=> Glutaryl-CoA. 3-Oxopimeloyl-CoA + CoA <=> Glutaryl-CoA + Acetyl-CoA (R05586, EC 2.3.1.16). Catalysed by acetyl-CoA acyltransferase: D3M96_18325.
- Biotin <=> Biotinyl-5'-AMP. ATP + Biotin <=> Diphosphate + Biotinyl-5'-AMP (R01074, EC 6.3.4.15). Catalysed by BirA family transcriptional regulator, biotin operon repressor / biotin---[acetyl-CoA-carboxylase] ligase: D3M96_01080.
- Biotinyl-5'-AMP <=> Holo-[carboxylase]. Biotinyl-5'-AMP + Apo-[carboxylase] <=> AMP + Holo-[carboxylase] (R05145, EC 6.3.4.15). Catalysed by BirA family transcriptional regulator, biotin operon repressor / biotin---[acetyl-CoA-carboxylase] ligase: D3M96_01080.
- (S)-Ureidoglycine <=> (S)-Ureidoglycolate. (S)-Ureidoglycine + H2O <=> (S)-Ureidoglycolate + Ammonia (R05554, EC 3.5.3.26). Catalysed by (S)-ureidoglycine aminohydrolase: D3M96_03550.
- (S)-Ureidoglycolate <=> Urea. (S)-Ureidoglycolate <=> Glyoxylate + Urea (R00776, EC 4.3.2.3). Catalysed by ureidoglycolate lyase: D3M96_03710, D3M96_03915.
- HCO3- <=> CO2. HCO3- + H+ <=> CO2 + H2O (R10092, EC 4.2.1.1). Catalysed by carbonic anhydrase: D3M96_03905; carbonic anhydrase: D3M96_17630.
- S-Adenosyl-L-homocysteine <=> S-Inosyl-L-homocysteine. S-Adenosyl-L-homocysteine + H2O <=> S-Inosyl-L-homocysteine + Ammonia (R00193, EC 3.5.4.28). Catalysed by 5-methylthioadenosine/S-adenosylhomocysteine deaminase: D3M96_01500, D3M96_09830.
- Tetrahydrobiopterin <=> 7,8-Dihydrobiopterin. Tetrahydrobiopterin + NADP+ <=> 7,8-Dihydrobiopterin + NADPH + H+ (R11765, EC 1.5.1.3). Catalysed by dihydrofolate reductase: D3M96_03610.
- O-Acetyl-L-serine <=> S-Sulfo-L-cysteine. O-Acetyl-L-serine + Thiosulfate <=> S-Sulfo-L-cysteine + Acetate (R03132, EC 2.5.1.144). Catalysed by S-sulfo-L-cysteine synthase (O-acetyl-L-serine-dependent): cysM (D3M96_12780).
- Tyramine <=> 4-Hydroxyphenylacetaldehyde. Tyramine + H2O + Oxygen <=> 4-Hydroxyphenylacetaldehyde + Ammonia + Hydrogen peroxide (R02382, EC 1.4.9.2). Catalysed by aralkylamine dehydrogenase light chain: D3M96_01580; aralkylamine dehydrogenase heavy chain: D3M96_01565.
- Ectoine <=> 5-Hydroxyectoine. Ectoine + 2-Oxoglutarate + Oxygen <=> 5-Hydroxyectoine + Succinate + CO2 (R08050, EC 1.14.11.55). Catalysed by ectoine hydroxylase: thpD (D3M96_13255).
- Reduced FMN <=> Prenylated FMNH2. Dimethylallyl phosphate + Reduced FMN <=> Prenylated FMNH2 + Orthophosphate (R11225, EC 2.5.1.129). Catalysed by flavin prenyltransferase: D3M96_17830.
- 2-Hydroxy-5-carboxymethylmuconate semialdehyde <=> 5-Carboxymethyl-2-hydroxymuconate. 2-Hydroxy-5-carboxymethylmuconate semialdehyde + NADP+ + H2O <=> 5-Carboxymethyl-2-hydroxymuconate + NADPH + H+ (R04419, EC 1.1.1.312). Catalysed by 2-hydroxy-4-carboxymuconate semialdehyde hemiacetal dehydrogenase: D3M96_07050.
- 2-Hydroxyhepta-2,4-dienedioate <=> 2,4-Dihydroxyhept-2-enedioate. 2-Hydroxyhepta-2,4-dienedioate + H2O <=> 2,4-Dihydroxyhept-2-enedioate (R06897, EC 4.2.1.-). Catalysed by 2-oxo-hept-3-ene-1,7-dioate hydratase: hpaH (D3M96_17660).
- 2-Oxohept-3-enedioate <=> 2,4-Dihydroxyhept-2-enedioate. 2-Oxohept-3-enedioate + H2O <=> 2,4-Dihydroxyhept-2-enedioate (R04132, EC 4.2.1.-). Catalysed by 2-oxo-hept-3-ene-1,7-dioate hydratase: hpaH.
- S-(Hydroxymethyl)glutathione <=> S-Formylglutathione. S-(Hydroxymethyl)glutathione + NAD+ <=> S-Formylglutathione + NADH + H+ (R06983, EC 1.1.1.284). Catalysed by S-(hydroxymethyl)glutathione dehydrogenase / alcohol dehydrogenase: D3M96_18890.
- S-Formylglutathione <=> Formate. S-Formylglutathione + H2O <=> Formate + Glutathione (R00527, EC 3.1.2.12). Catalysed by S-formylglutathione hydrolase: fghA (D3M96_18885).
- Molybdoenzyme molybdenum cofactor <=> Guanylyl molybdenum cofactor. Molybdoenzyme molybdenum cofactor + GTP <=> Guanylyl molybdenum cofactor + Diphosphate (R11581, EC 2.7.7.77). Catalysed by molybdenum cofactor guanylyltransferase: mobA (D3M96_04100).
- Molybdoenzyme molybdenum cofactor <=> Cytidylyl molybdenum cofactor. Molybdoenzyme molybdenum cofactor + CTP <=> Cytidylyl molybdenum cofactor + Diphosphate (R11582, EC 2.7.7.76). Catalysed by molybdenum cofactor cytidylyltransferase: D3M96_15880.
- Dopamine <=> 3,4-Dihydroxyphenylacetaldehyde. Dopamine + H2O + Oxygen <=> 3,4-Dihydroxyphenylacetaldehyde + Ammonia + Hydrogen peroxide (R04300, EC 1.4.9.2). Catalysed by aralkylamine dehydrogenase light chain: D3M96_01580; aralkylamine dehydrogenase heavy chain: D3M96_01565.
- 5-Oxoproline <=> L-Glutamate. ATP + 5-Oxoproline + 2 H2O <=> ADP + Orthophosphate + L-Glutamate (R00251, EC 3.5.2.9). Catalysed by 5-oxoprolinase (ATP-hydrolysing) subunit A: pxpA (D3M96_12300).
- Propanoate <=> Propanoyl-CoA. ATP + Propanoate + CoA <=> ADP + Orthophosphate + Propanoyl-CoA (R00920, EC 6.2.1.13). Catalysed by acetate---CoA ligase (ADP-forming): D3M96_17085.
- Propanoate <=> Propanoyl-CoA. ATP + Propanoate + CoA <=> AMP + Diphosphate + Propanoyl-CoA (R00925, EC 6.2.1.1). Catalysed by acetyl-CoA synthetase: D3M96_05300, acs.
- Propanoate <=> Propanoyl phosphate. ATP + Propanoate <=> ADP + Propanoyl phosphate (R01353, EC 2.7.2.1). Catalysed by acetate kinase: D3M96_15710.
- myo-Inositol 4-phosphate <=> myo-Inositol. myo-Inositol 4-phosphate + H2O <=> myo-Inositol + Orthophosphate (R01186, EC 3.1.3.25). Catalysed by myo-inositol-1(or 4)-monophosphatase: D3M96_04780, D3M96_06125.
- 4-Aminobutyraldehyde <=> 4-Aminobutanoate. 4-Aminobutyraldehyde + NADP+ + H2O <=> 4-Aminobutanoate + NADPH + H+ (R01986, EC 1.2.1.3). Catalysed by aldehyde dehydrogenase (NAD+): D3M96_04455.
- 4-Aminobutyraldehyde <=> 4-Aminobutanoate. 4-Aminobutyraldehyde + NAD+ + H2O <=> 4-Aminobutanoate + NADH + H+ (R02549, EC 1.2.1.3). Catalysed by aldehyde dehydrogenase (NAD+): D3M96_04455.
- Putrescine <=> N-Acetylputrescine. Acetyl-CoA + Putrescine <=> CoA + N-Acetylputrescine (R01154, EC 2.3.1.57). Catalysed by diamine N-acetyltransferase: D3M96_06815.
- 5-Hydroxy-N-formylkynurenine <=> 5-Hydroxykynurenine. 5-Hydroxy-N-formylkynurenine + H2O <=> 5-Hydroxykynurenine + Formate (R04911, EC 3.5.1.9). Catalysed by arylformamidase: D3M96_10485, D3M96_18580.
- 3,4-Dihydroxymandelaldehyde <=> 3,4-Dihydroxyphenylethyleneglycol. 3,4-Dihydroxyphenylethyleneglycol + NAD+ <=> 3,4-Dihydroxymandelaldehyde + NADH + H+ (R04880, EC 1.1.1.1). Catalysed by S-(hydroxymethyl)glutathione dehydrogenase / alcohol dehydrogenase: D3M96_18890; alcohol dehydrogenase: D3M96_06370.
- L-Glutamate 5-semialdehyde <=> L-Glutamate. L-Glutamate 5-semialdehyde + NAD+ + H2O <=> L-Glutamate + NADH + H+ (R00245, EC 1.2.1.88). Catalysed by RHH-type transcriptional regulator, proline utilization regulon repressor / proline dehydrogenase / delta 1-pyrroline-5-carboxylate dehydrogenase: D3M96_08700, D3M96_14730.
- Parapyruvate <=> Pyruvate. Parapyruvate <=> 2 Pyruvate (R00008, EC 4.1.3.17). Catalysed by 4-hydroxy-4-methyl-2-oxoglutarate aldolase: ligK (D3M96_07070).
- sn-Glycerol 3-phosphate <=> Glycerone phosphate. sn-Glycerol 3-phosphate + NAD+ <=> Glycerone phosphate + NADH + H+ (R00842, EC 1.1.1.94). Catalysed by glycerol-3-phosphate dehydrogenase (NAD(P)+): D3M96_17575.
- sn-Glycerol 3-phosphate <=> Glycerone phosphate. sn-Glycerol 3-phosphate + NADP+ <=> Glycerone phosphate + NADPH + H+ (R00844, EC 1.1.1.94). Catalysed by glycerol-3-phosphate dehydrogenase (NAD(P)+): D3M96_17575.
- sn-Glycerol 3-phosphate <=> Glycerol. ATP + Glycerol <=> ADP + sn-Glycerol 3-phosphate (R00847, EC 2.7.1.30). Catalysed by glycerol kinase: glpK (D3M96_07245).
- sn-Glycerol 3-phosphate <=> Glycerone phosphate. sn-Glycerol 3-phosphate + FAD <=> Glycerone phosphate + FADH2 (R00848, EC 1.1.5.3). Catalysed by glycerol-3-phosphate dehydrogenase: D3M96_07250.
- sn-Glycerol 3-phosphate <=> 1-Acyl-sn-glycerol 3-phosphate. Acyl phosphate + sn-Glycerol 3-phosphate <=> 1-Acyl-sn-glycerol 3-phosphate + Orthophosphate (R12241, EC 2.3.1.275). Catalysed by acyl phosphate:glycerol-3-phosphate acyltransferase: plsY (D3M96_11415).
- 1,2-Diacyl-sn-glycerol <=> Phosphatidate. ATP + 1,2-Diacyl-sn-glycerol <=> ADP + Phosphatidate (R02240, EC 2.7.1.107). Catalysed by diacylglycerol kinase (ATP): D3M96_15760.
- Taurocholate <=> Cholic acid. Taurocholate + H2O <=> Cholic acid + Taurine (R02797, EC 3.5.1.24). Catalysed by choloylglycine hydrolase: D3M96_12145.
- Glycocholate <=> Cholic acid. Glycocholate + H2O <=> Cholic acid + Glycine (R05835, EC 3.5.1.24). Catalysed by choloylglycine hydrolase: D3M96_12145.
- CDP-diacylglycerol <=> Phosphatidylglycerophosphate. CDP-diacylglycerol + sn-Glycerol 3-phosphate <=> CMP + Phosphatidylglycerophosphate (R01801, EC 2.7.8.5). Catalysed by CDP-diacylglycerol---glycerol-3-phosphate 3-phosphatidyltransferase: pgsA (D3M96_12650).
- Phosphatidylglycerophosphate <=> Phosphatidylglycerol. Phosphatidylglycerophosphate + H2O <=> Phosphatidylglycerol + Orthophosphate (R02029, EC 3.1.3.27). Catalysed by phosphatidylglycerophosphatase A: D3M96_15795.
- D-Glucose 6-phosphate <=> D-Fructose 6-phosphate (R00771, EC 5.3.1.9). Catalysed by glucose-6-phosphate isomerase: D3M96_18160.
- D-Ornithine <=> 5-Amino-2-oxopentanoic acid. D-Ornithine + 2-Oxo acid <=> 5-Amino-2-oxopentanoic acid + D-Amino acid (R02459, EC 2.6.1.21). Catalysed by D-alanine transaminase: D3M96_01095.
